Phosphatidylethanolamine Biosynthesis PE(18:4(6Z,9Z,12Z,15Z)/22:6(4Z,7Z,10Z,13Z,16Z,19Z)) (SMP0082516, PW083534)

Organism: Bos taurus
Category: Metabolite Pathway / Metabolic
Propagated by homology from SMP0015400

Description:
Phosphatidylethanolamines (PE) are a class of phospholipids that incorporate a phosphoric acid headgroup into a diacylglycerol backbone. They are the second most abundant phospholipid in eukaryotic cell membranes, and contrary to phosphatidylcholine, it is concentrated with phosphatidylserine in the cell membrane's inner leaflet. In the visualization, all enzymes that are dark green in colour are membrane-localized. The first pathway synthesizes phosphatidylethanolamine from ethanolamine via the Kennedy pathway. First, the cytosol-localized enzyme choline/ethanolamine kinase catalyzes the conversion of choline into phosphocholine. Second, choline-phosphate cytidylyltransferase, localized to the endoplasmic reticulum membrane, catalyzes the conversion of phosphocholine to CDP-choline. Last, choline/ethanolaminephosphotransferase catalyzes phosphatidylcholine biosynthesis from CDP-choline. It requires either magnesium or manganese ions as cofactors. Phosphatidylethanolamine is also synthesized from phosphatidylserine at the mitochondrial inner membrane by phosphatidylserine decarboxylase. Phosphatidylserine, itself, is synthesized using a base-exchange reaction with phosphatidylcholine. This reaction is catalyzed by phosphatidylserine synthase which is located in the endoplasmic reticulum membrane.

Steps:
1. Ethanolamine + Adenosine triphosphate => Adenosine diphosphate + Hydrogen Ion + O-Phosphoethanolamine; enzyme: Choline kinase alpha (CHKA); EC 2.7.1.82
2. Cytidine triphosphate + O-Phosphoethanolamine => CDP-Ethanolamine + Pyrophosphate; enzyme: Ethanolamine-phosphate cytidylyltransferase (PCYT2); EC 2.7.7.14
3. CDP-Ethanolamine + DG(18:4(6Z,9Z,12Z,15Z)/22:6(4Z,7Z,10Z,13Z,16Z,19Z)/0:0) => Cytidine monophosphate + PE(18:4(6Z,9Z,12Z,15Z)/22:6(4Z,7Z,10Z,13Z,16Z,19Z)); enzyme: Ethanolaminephosphotransferase 1 (SELENOI)
4. Transport: PE(18:4(6Z,9Z,12Z,15Z)/22:6(4Z,7Z,10Z,13Z,16Z,19Z)) [Endoplasmic Reticulum Membrane] => PE(18:4(6Z,9Z,12Z,15Z)/22:6(4Z,7Z,10Z,13Z,16Z,19Z)) [Mitochondrial Inner Membrane]
5. PC(18:4(6Z,9Z,12Z,15Z)/22:6(4Z,7Z,10Z,13Z,16Z,19Z)) + L-Serine => PS(18:4(6Z,9Z,12Z,15Z)/22:6(4Z,7Z,10Z,13Z,16Z,19Z)) + Choline; enzyme: Phosphatidylserine synthase 1 (PTDSS1); EC 2.7.8.-
6. Transport: PS(18:4(6Z,9Z,12Z,15Z)/22:6(4Z,7Z,10Z,13Z,16Z,19Z)) [Endoplasmic Reticulum Membrane] => PS(18:4(6Z,9Z,12Z,15Z)/22:6(4Z,7Z,10Z,13Z,16Z,19Z)) [Mitochondrial Inner Membrane]
7. PS(18:4(6Z,9Z,12Z,15Z)/22:6(4Z,7Z,10Z,13Z,16Z,19Z)) => PE(18:4(6Z,9Z,12Z,15Z)/22:6(4Z,7Z,10Z,13Z,16Z,19Z)) + Carbon dioxide; enzyme: Phosphatidylserine decarboxylase proenzyme, mitochondrial (PISD)

Linked pathways:
Phosphatidylcholine Biosynthesis via PC(18:4(6Z,9Z,12Z,15Z)/22:6(4Z,7Z,10Z,13Z,16Z,19Z))

Proteins:
Phosphatidylserine decarboxylase proenzyme, mitochondrial (PISD, Q58DH2); Ethanolamine-phosphate cytidylyltransferase (PCYT2, Q5EA75); Choline kinase alpha (CHKA, F1MI39); Phosphatidylserine synthase 1 (PTDSS1, Q2KHY9); Ethanolaminephosphotransferase 1 (SELENOI, Q17QM4)

Metabolites:
Adenosine diphosphate; Adenosine triphosphate; CDP-Ethanolamine; Carbon dioxide; Choline; Cytidine monophosphate; Cytidine triphosphate; DG(18:4(6Z,9Z,12Z,15Z)/22:6(4Z,7Z,10Z,13Z,16Z,19Z)/0:0); Ethanolamine; Hydrogen Ion; L-Serine; O-Phosphoethanolamine; PC(18:4(6Z,9Z,12Z,15Z)/22:6(4Z,7Z,10Z,13Z,16Z,19Z)); PE(18:4(6Z,9Z,12Z,15Z)/22:6(4Z,7Z,10Z,13Z,16Z,19Z)); PS(18:4(6Z,9Z,12Z,15Z)/22:6(4Z,7Z,10Z,13Z,16Z,19Z)); Pyrophosphate

References:
PMID 19393038, PMID 16305752, PMID 6859873